Phosphonate and phosphinate metabolism in Acinetobacter baumannii MDR-TJ
Subsystem of Path2Models BMID000000142513, a genome-scale metabolic model of Acinetobacter baumannii MDR-TJ. It holds 4 reactions and 4 genes.
The model assigns no subsystems; reactions are grouped by the KEGG pathway of their KEGG reaction, so a group may be only a fragment of its pathway. Arrows are two-way because the pipeline did not curate directions.

1. Phosphonoacetate phosphonohydrolase (MNXR6705_i), EC 3.11.1.2
   H2O + hydrogen phosphonatoacetate(2-) <-> H(+) + acetate + phosphate  (intracellular)
   Genes: ABTJ_00639

2. acetyl-CoA:demethylphosphinothricin N-acetyltransferase (MNXR18463_i), EC 2.3.1.-
   H(+) + CoA + N-acetyl demethylphosphinothricin <-> acetyl-CoA(4-) + demethyl-phosphinothricin  (intracellular)
   Genes: ABTJ_02148

3. (2-Aminoethyl)phosphonate:pyruvate aminotransferase (MNXR8053_i), EC 2.6.1.37
   (2-aminoethyl)phosphonic acid zwitterion + pyruvate <-> L-alanine zwitterion + phosphonoacetaldehyde  (intracellular)
   Genes: ABTJ_02330

4. 2-Phosphonoacetaldehyde phosphonohydrolase (MNXR6727_i), EC 3.11.1.1
   H2O + phosphonoacetaldehyde <-> H(+) + acetaldehyde + phosphate  (intracellular)
   Genes: ABTJ_02329